Aminobenzoate degradation in Streptococcus agalactiae
Subsystem of 1311.983 (emmamglass/Bacterial_Pathogens_GENRE_Database), a genome-scale metabolic model of Streptococcus agalactiae. It holds 5 reactions and 7 genes.
The model file names no subsystems; reactions are grouped by the subsystem or pathway that their identifiers have in BiGG, VMH, KEGG or MetaCyc, so a group may be only a fragment of its pathway.
The model names genes by KEGG entries, such as sagm:BSA_16690. These are probably homologs, not this organism's own genes.

1. Benzoyl phosphate phosphohydrolase (rxn01034_c), EC 3.6.1.7
   Benzoyl phosphate + H2O → Phosphate + H+ + Benzoate  (cytosol)
   Genes: sagm:BSA_16690

2. Acylamide aminohydrolase (rxn03869_c), EC 3.5.1.4
   Benzamide + H2O → NH3 + Benzoate  (cytosol)
   Genes: sag:SAG1611 or lagg:B0E33_10030 or sagm:BSA_15530

3. 4-Nitrophenylphosphatase (rxn27618_c), EC 3.1.3.1, 3.1.3.2, 3.1.3.41
   4-Nitrophenyl phosphate + H2O ⇌ PNP + Phosphate  (cytosol)
   Genes: sag:SAG0892 or bph:Bphy_7446

4. rxn06609 (rxn06609_c), EC 1.1.99.31
   (S)-4-Hydroxymandelate + A ⇌ 4-Hydroxybenzoylformate + AH2  (cytosol)
   Genes: bhm:D558_0941

5. (S)-2-Hydroxy-2-Phenylacetate:Acceptor 2-Oxidoreductase (rxn07479_c), EC 1.1.99.31
   (S)-Mandelate + FMN ⇌ Benzoylformate + FMNH2  (cytosol)
   Genes: bhm:D558_0941

Genes: sagm:BSA_16690, sag:SAG1611, lagg:B0E33_10030, sagm:BSA_15530, sag:SAG0892, bph:Bphy_7446, bhm:D558_0941